A KEGG organism pathway
Organism: Shigella flexneri 2457T (serotype 2a) (Prokaryotes > Bacteria > Enterobacteria > Shigella)
Genes are placed on KEGG's reference pathway by orthology. The organism may not use every step.

## Reaction sequence 1 (genes listed for only part of it)
Step 1: L-Aspartate => Iminoaspartate. Reaction R00481 or R07410 or R07407. No gene is listed for this step.
Step 2: Iminoaspartate => Quinolinate. Quinolinate + 2 H2O + Orthophosphate <=> Iminoaspartate + Glycerone phosphate (R04292, EC 2.5.1.72). Catalysed by quinolinate synthase: nadA (S0562).
Step 3: Quinolinate => Nicotinate D-ribonucleotide. Nicotinate D-ribonucleotide + Diphosphate + CO2 <=> Quinolinate + 5-Phospho-alpha-D-ribose 1-diphosphate (R03348, EC 2.4.2.19). Catalysed by nicotinate-nucleotide pyrophosphorylase (carboxylating): nadC (S0108).
Step 4: Nicotinate D-ribonucleotide <=> Deamino-NAD+. ATP + Nicotinate D-ribonucleotide <=> Diphosphate + Deamino-NAD+ (R03005, EC 2.7.7.1, 2.7.7.18). Catalysed by nicotinate-nucleotide adenylyltransferase: ybeN (S0664); HTH-type transcriptional regulator, transcriptional repressor of NAD biosynthesis genes: nadR (S4693).
Step 5: Deamino-NAD+ => NAD+. ATP + Deamino-NAD+ + Ammonia <=> AMP + Diphosphate + NAD+ (R00189, EC 6.3.1.5). Catalysed by NAD+ synthase: nadE (S1603).

## Further reactions
  Nicotinate D-ribonucleotide <=> Nicotinate. Nicotinate D-ribonucleotide + Diphosphate + ADP + Orthophosphate <=> Nicotinate + 5-Phospho-alpha-D-ribose 1-diphosphate + ATP + H2O + H+ (R01724, EC 6.3.4.21). Catalysed by nicotinate phosphoribosyltransferase: pncB (S0992).
  Nicotinate D-ribonucleotide => Nicotinate D-ribonucleoside. Nicotinate D-ribonucleotide + H2O <=> Nicotinate D-ribonucleoside + Orthophosphate (R03346, EC 3.1.3.5). Catalysed by 5'/3'-nucleotidase: surE (S2960); 5'-nucleotidase / UDP-sugar diphosphatase: ushA (S0432).
  Nicotinate D-ribonucleoside <=> Nicotinate. Nicotinate D-ribonucleoside + Orthophosphate <=> Nicotinate + alpha-D-Ribose 1-phosphate + H+ (R02295, EC 2.4.2.1). Catalysed by purine-nucleoside phosphorylase: deoD (S4687).
  Deamino-NAD+ => Nicotinate D-ribonucleotide. Deamino-NAD+ + H2O <=> AMP + Nicotinate D-ribonucleotide (R03004, EC 3.6.1.22, 3.6.1.9). Catalysed by NAD+ diphosphatase: yjaD (S3667); nucleoside triphosphate diphosphatase: mazG (S2990).
  Nicotinamide => Nicotinate. Nicotinamide + H2O <=> Nicotinate + Ammonia (R01268, EC 3.5.1.19). Catalysed by nicotinamidase/pyrazinamidase: ydjB (S1570).
  NAD+ => Nicotinamide D-ribonucleotide. NAD+ + H2O <=> AMP + Nicotinamide D-ribonucleotide (R00103, EC 3.6.1.22, 3.6.1.9). Catalysed by NAD+ diphosphatase: yjaD; nucleoside triphosphate diphosphatase: mazG.
  Nicotinamide D-ribonucleotide <=> NAD+. ATP + Nicotinamide D-ribonucleotide <=> Diphosphate + NAD+ (R00137, EC 2.7.7.1, 2.7.7.18). Catalysed by nicotinate-nucleotide adenylyltransferase: ybeN; HTH-type transcriptional regulator, transcriptional repressor of NAD biosynthesis genes: nadR.
  NAD+ => NADP+. ATP + NAD+ <=> ADP + NADP+ (R00104, EC 2.7.1.23). Catalysed by NAD+ kinase: yfjB (S2852).
  NAD+ <=> NADP+. NADPH + NAD+ <=> NADP+ + NADH (R00112, EC 1.6.1.1). Catalysed by NAD(P) transhydrogenase: udhA (S3700).
  NAD+ => Nicotinamide. NAD+ + Histone N6-acetyl-L-lysine + H2O <=> Nicotinamide + Histone-L-lysine + O-Acetyl-ADP-ribose + H+ (R10633, EC 2.3.1.286). Catalysed by NAD-dependent protein deacetylase/lipoamidase: cobB (S1204).
  NAD+ => Nicotinamide. NAD+ + Protein N6-acetyl-L-lysine + H2O <=> Nicotinamide + Protein lysine + O-Acetyl-ADP-ribose + H+ (R10634, EC 2.3.1.286). Catalysed by NAD-dependent protein deacetylase/lipoamidase: cobB.
  NAD+ <=> NADP+. NADPH + NAD+ + H+ <=> NADP+ + NADH + H+ (R13176, EC 7.1.1.1). Catalysed by proton-translocating NAD(P)+ transhydrogenase subunit alpha: pntA (S1756); proton-translocating NAD(P)+ transhydrogenase subunit beta: pntB (S1755).
  Nicotinamide D-ribonucleotide => Nicotinate D-ribonucleotide. Nicotinamide D-ribonucleotide + H2O <=> Nicotinate D-ribonucleotide + Ammonia (R02322, EC 3.5.1.42). Catalysed by nicotinamide-nucleotide amidase: ygaD (S2914).
  Nicotinamide D-ribonucleotide => Nicotinamide-beta-riboside. Nicotinamide D-ribonucleotide + H2O <=> Nicotinamide-beta-riboside + Orthophosphate (R02323, EC 3.1.3.5). Catalysed by 5'/3'-nucleotidase: surE; 5'-nucleotidase / UDP-sugar diphosphatase: ushA.
  Nicotinamide-beta-riboside <=> Nicotinamide. Nicotinamide-beta-riboside + Orthophosphate <=> Nicotinamide + alpha-D-Ribose 1-phosphate (R02294, EC 2.4.2.1). Catalysed by purine-nucleoside phosphorylase: deoD.
  Nicotinamide-beta-riboside => Nicotinamide D-ribonucleotide. ATP + Nicotinamide-beta-riboside <=> ADP + Nicotinamide D-ribonucleotide (R02324, EC 2.7.1.22). Catalysed by HTH-type transcriptional regulator, transcriptional repressor of NAD biosynthesis genes: nadR.

This pathway is Nicotinate and nicotinamide metabolism - Shigella flexneri 2457T (serotype 2a).
KEGG pathway sfx00760
Class: Metabolism > Metabolism of cofactors and vitamins
